Path2Models BMID000000141931: Dioxin degradation
Organism: Gallionella capsiferriformans (strain ES-2)
2 reactions and 2 genes.
The model assigns no subsystems; reactions are grouped by the KEGG pathway of their KEGG reaction, so a group may be only a fragment of its pathway. Arrows are two-way because the pipeline did not curate directions.

1. acetaldehyde:NAD+ oxidoreductase (CoA-acetylating), EC 1.2.1.10
   H(+) + NADH(2-) + acetyl-CoA(4-) ⇌ CoA + acetaldehyde + NAD(+)  (intracellular)

2. R03966, EC 5.3.2.-, 5.3.2.6
   (3E)-2-oxohex-3-enedioate ⇌ (3E)-2-oxohex-3-enedioate  (intracellular)
   Genes: Galf_0128 or Galf_2414

Genes: Galf_0128, Galf_2414